Polyketide sugar unit biosynthesis - Enterobacter sp. YSU
KEGG pathway enty00523
Organism: Enterobacter sp. YSU (Prokaryotes > Bacteria > Enterobacteria > Enterobacter)
Derived from the reference map by orthology, which does not show that the pathway is active here.
Only part of this genome's gene assignments is listed here.
Class: Metabolism > Metabolism of terpenoids and polyketides

## dTDP-L-Rha biosynthesis, Glc-1P => dTDP-L-Rha (module M00793, partly present)
(1) D-Glucose 1-phosphate => dTDP-glucose. dTTP + D-Glucose 1-phosphate <=> Diphosphate + dTDP-glucose (R02328, EC 2.7.7.24). Catalysed by glucose-1-phosphate thymidylyltransferase: rfbA (H2Z33_16800).
(2) dTDP-glucose => dTDP-4-oxo-6-deoxy-D-glucose. dTDP-glucose <=> dTDP-4-oxo-6-deoxy-D-glucose + H2O (R06513, EC 4.2.1.46). Catalysed by dTDP-glucose 4,6-dehydratase: rfbB (H2Z33_16795).
(3) dTDP-4-oxo-6-deoxy-D-glucose => dTDP-4-dehydro-beta-L-rhamnose. Reaction R06514.
(4) dTDP-4-dehydro-beta-L-rhamnose => dTDP-L-rhamnose. Reaction R02777.
